Organism: Homo sapiens
Category: Metabolic

Summary:
A triglyceride (TG, triacylglycerol, TAG, or triacylglyceride) is an ester derived from glycerol and three fatty acids. Triglycerides are the main constituents of body fat in humans and other animals, as well as vegetable fat. They are also present in the blood to enable the bidirectional transference of adipose fat and blood glucose from the liver, and are a major component of human skin oils. (Wikipedia) De novo biosynthesis of triglycerides is also known as the phosphatidic acid pathway, and it is mainly associated with the liver and adipose tissue. All membrane-localized enzymes are coloured dark green in the image. First, dihydroxyacetone phosphate (or glycerone phosphate) from glycolysis is used by the cytosolic enzyme glycerol-3-phosphate dehydrogenase [NAD(+)] to synthesize sn-glycerol 3-phosphate. Second, the mitochondrial outer membrane enzyme glycerol-3-phosphate acyltransferase esterifies an acyl-group to the sn-1 position of sn-glycerol 3-phosphate to form 1-acyl-sn-glycerol 3-phosphate (lysophosphatidic acid or LPA). The next three steps are localized to the endoplasmic reticulum membrane. The enzyme 1-acyl-sn-glycerol-3-phosphate acyltransferase converts LPA into phosphatidic acid (1,2-diacyl-sn-glycerol 3-phosphate) by esterifying an acyl-group to the sn-2 position of the glycerol backbone. Next, magnesium-dependent phosphatidate phosphatase catalyzes the conversion of phosphatidic acid into diacylglycerol. Last, the enzyme diacylglycerol O-acyltransferase synthesizes triacylglycerol from diacylglycerol and a fatty acyl-CoA.

Proteins:
Glycerol-3-phosphate acyltransferase 1, mitochondrial (GPAM, Q9HCL2); Glycerol-3-phosphate dehydrogenase [NAD(+)], cytoplasmic (GPD1, P21695); 1-acyl-sn-glycerol-3-phosphate acyltransferase alpha (AGPAT1, Q99943); Diacylglycerol O-acyltransferase 1 (DGAT1, O75907); Phosphatidate phosphatase LPIN1 (LPIN1, Q14693)

Metabolites:
Coenzyme A; DG(16:0/20:5(5Z,8Z,11Z,14Z,17Z)/0:0); Dihydroxyacetone phosphate; Eicosapentaenoyl-CoA; Glycerol 3-phosphate; Hydrogen Ion; LPA(16:0/0:0); NAD; NADH; PA(16:0/20:5(5Z,8Z,11Z,14Z,17Z)); Palmityl-CoA; Phosphate; TG(16:0/20:5(5Z,8Z,11Z,14Z,17Z)/20:5(5Z,8Z,11Z,14Z,17Z)); Water

Reactions:
1. NADH + Dihydroxyacetone phosphate + Hydrogen Ion => NAD + Glycerol 3-phosphate; catalyst: Glycerol-3-phosphate dehydrogenase [NAD(+)], cytoplasmic (GPD1)
2. Palmityl-CoA + Glycerol 3-phosphate => Coenzyme A + LPA(16:0/0:0); catalyst: Glycerol-3-phosphate acyltransferase 1, mitochondrial (GPAM)
3. Eicosapentaenoyl-CoA + LPA(16:0/0:0) => Coenzyme A + PA(16:0/20:5(5Z,8Z,11Z,14Z,17Z)); catalyst: 1-acyl-sn-glycerol-3-phosphate acyltransferase alpha (AGPAT1)
4. Water + PA(16:0/20:5(5Z,8Z,11Z,14Z,17Z)) => DG(16:0/20:5(5Z,8Z,11Z,14Z,17Z)/0:0) + Phosphate; catalyst: Phosphatidate phosphatase LPIN1 (LPIN1)
5. Eicosapentaenoyl-CoA + DG(16:0/20:5(5Z,8Z,11Z,14Z,17Z)/0:0) => Coenzyme A + TG(16:0/20:5(5Z,8Z,11Z,14Z,17Z)/20:5(5Z,8Z,11Z,14Z,17Z)); catalyst: Diacylglycerol O-acyltransferase 1 (DGAT1)

Linked pathways:
Glycolysis via Dihydroxyacetone phosphate

References:
PMID 18238778, PMID 21873652, PMID 16214399, PMID 8944226, PMID 24549054, PMID 7772607, PMID 14702039, PMID 17974005

Pathway: De Novo Triacylglycerol Biosynthesis TG(16:0/20:5(5Z,8Z,11Z,14Z,17Z)/20:5(5Z,8Z,11Z,14Z,17Z)) (SMP0018192, PW019067)